# Metabolic pathways - Stenotrophomonas sp. Pemsol (part 3 of 7)
KEGG pathway steo01100
Organism: Stenotrophomonas sp. Pemsol (Prokaryotes > Bacteria > other Gammaproteobacteria > Stenotrophomonas)
The steps and any description are KEGG's general ones. This genome's genes are matched to them by orthology.
Only part of this genome's gene assignments is listed here.

Guanine ribonucleotide biosynthesis, IMP => GDP,GTP (module M00050, complete in this genome)
Step 2: Xanthosine 5'-phosphate <=> GMP. ATP + Xanthosine 5'-phosphate + Ammonia <=> AMP + Diphosphate + GMP (R01230, EC 6.3.5.2). Catalysed by GMP synthase (glutamine-hydrolysing): guaA (PEM_06890). Alternatively: ATP + Xanthosine 5'-phosphate + L-Glutamine + H2O <=> AMP + Diphosphate + GMP + L-Glutamate (R01231, EC 6.3.5.2). Catalysed by GMP synthase (glutamine-hydrolysing): guaA.
Step 3: GMP <=> GDP. ATP + GMP <=> ADP + GDP (R00332, EC 2.7.4.8). Catalysed by guanylate kinase: PEM_13870.
Step 4: GDP <=> GTP. ATP + GDP <=> ADP + GTP (R00330, EC 2.7.4.6). Catalysed by nucleoside-diphosphate kinase: PEM_06825.

Pyrimidine ribonucleotide biosynthesis, UMP => UDP/UTP,CDP/CTP (module M00052, complete in this genome)
Step 1: UMP <=> UDP. ATP + UMP <=> ADP + UDP (R00158, EC 2.7.4.22). Catalysed by uridylate kinase: PEM_04825.
Step 2: UDP <=> UTP. ATP + UDP <=> ADP + UTP (R00156, EC 2.7.4.6). Catalysed by nucleoside-diphosphate kinase: PEM_06825.
Step 3: UTP <=> CTP. ATP + UTP + Ammonia <=> ADP + Orthophosphate + CTP (R00571, EC 6.3.4.2). Catalysed by CTP synthase: pyrG (PEM_05745). Alternatively: ATP + UTP + L-Glutamine + H2O <=> ADP + Orthophosphate + CTP + L-Glutamate (R00573, EC 6.3.4.2). Catalysed by CTP synthase: pyrG.
Step 4: CTP <=> CDP. ATP + CDP <=> ADP + CTP (R00570, EC 2.7.4.6). Catalysed by nucleoside-diphosphate kinase: PEM_06825.

Histidine degradation, histidine => N-formiminoglutamate => glutamate (module M00045, complete in this genome)
Step 1: L-Histidine <=> Urocanate. L-Histidine <=> Urocanate + Ammonia (R01168, EC 4.3.1.3). Catalysed by histidine ammonia-lyase: hutH (PEM_10770), PEM_17745.
Step 2: Urocanate <=> 4-Imidazolone-5-propanoate. 4-Imidazolone-5-propanoate <=> Urocanate + H2O (R02914, EC 4.2.1.49). Catalysed by urocanate hydratase: PEM_10780.
Step 3: 4-Imidazolone-5-propanoate <=> N-Formimino-L-glutamate. 4-Imidazolone-5-propanoate + H2O <=> N-Formimino-L-glutamate (R02288, EC 3.5.2.7). Catalysed by imidazolonepropionase: PEM_10765.
Step 4: N-Formimino-L-glutamate <=> N-Formyl-L-glutamate. N-Formimino-L-glutamate + H2O <=> N-Formyl-L-glutamate + Ammonia (R02286, EC 3.5.3.13). Catalysed by formimidoylglutamate deiminase: PEM_10760.
Step 5: N-Formyl-L-glutamate <=> L-Glutamate. N-Formyl-L-glutamate + H2O <=> Formate + L-Glutamate (R00525, EC 3.5.1.68). Catalysed by N-formylglutamate deformylase: hutG (PEM_10775).

Pantothenate biosynthesis, valine/L-aspartate => pantothenate (module M00119, complete in this genome)
Step 1: L-Valine <=> 3-Methyl-2-oxobutanoic acid. Reaction R01214 (PEM_02095), as in step 5 of module M00019.
Step 2: 3-Methyl-2-oxobutanoic acid <=> 2-Dehydropantoate. 5,10-Methylenetetrahydrofolate + 3-Methyl-2-oxobutanoic acid + H2O <=> Tetrahydrofolate + 2-Dehydropantoate (R01226, EC 2.1.2.11). Catalysed by 3-methyl-2-oxobutanoate hydroxymethyltransferase: panB (PEM_06090).
Step 3: 2-Dehydropantoate <=> (R)-Pantoate. (R)-Pantoate + NADP+ <=> 2-Dehydropantoate + NADPH + H+ (R02472, EC 1.1.1.169). Catalysed by 2-dehydropantoate 2-reductase: PEM_17580.
Step 4: New starting compound: L-Aspartate <=> beta-Alanine. L-Aspartate <=> beta-Alanine + CO2 (R00489, EC 4.1.1.11). Catalysed by aspartate 1-decarboxylase: PEM_06100.
Step 5: (R)-Pantoate + beta-Alanine <=> Pantothenate. ATP + (R)-Pantoate + beta-Alanine <=> AMP + Diphosphate + Pantothenate (R02473, EC 6.3.2.1). Catalysed by pantoate--beta-alanine ligase: PEM_06095.

Biotin biosynthesis, pimeloyl-ACP/CoA => biotin (module M00123, complete in this genome)
Step 1: Pimeloyl-[acyl-carrier protein] <=> 8-Amino-7-oxononanoate. Pimeloyl-[acyl-carrier protein] + L-Alanine <=> 8-Amino-7-oxononanoate + Acyl-carrier protein + CO2 (R10124, EC 2.3.1.47). Catalysed by 8-amino-7-oxononanoate synthase: bioF (PEM_17305).
Step 2: New starting compound: Pimeloyl-CoA <=> 8-Amino-7-oxononanoate. Pimeloyl-CoA + L-Alanine <=> 8-Amino-7-oxononanoate + CoA + CO2 (R03210, EC 2.3.1.47). Catalysed by 8-amino-7-oxononanoate synthase: bioF.
Step 3: 8-Amino-7-oxononanoate <=> 7,8-Diaminononanoate. S-Adenosyl-L-methionine + 8-Amino-7-oxononanoate <=> S-Adenosyl-4-methylthio-2-oxobutanoate + 7,8-Diaminononanoate (R03231, EC 2.6.1.62). Catalysed by adenosylmethionine---8-amino-7-oxononanoate aminotransferase: PEM_12835.
Step 4: 7,8-Diaminononanoate <=> Dethiobiotin. ATP + 7,8-Diaminononanoate + CO2 <=> ADP + Orthophosphate + Dethiobiotin (R03182, EC 6.3.3.3). Catalysed by dethiobiotin synthetase: bioD (PEM_00865).
Step 5: Dethiobiotin <=> Biotin. Dethiobiotin + Sulfur donor + 2 S-Adenosyl-L-methionine + 2 e- + 2 H+ <=> Biotin + 2 L-Methionine + 2 5'-Deoxyadenosine (R01078, EC 2.8.1.6). Catalysed by biotin synthase: bioB (PEM_17300).

Pyrimidine deoxyribonucleotide biosynthesis, UDP => dTTP (module M00938, complete in this genome)
Step 1: UDP <=> dUDP. Reaction R02018.
Step 2: dUDP <=> dUTP. ATP + dUDP <=> ADP + dUTP (R02331, EC 2.7.4.6). Catalysed by nucleoside-diphosphate kinase: PEM_06825.
Step 3: dUTP <=> dUMP. dUTP + H2O <=> dUMP + Diphosphate (R02100, EC 3.6.1.23). Catalysed by dUTP diphosphatase: PEM_20080.
Step 4: dUMP <=> dTMP. dUMP + 5,10-Methylenetetrahydrofolate <=> Dihydrofolate + dTMP (R02101, EC 2.1.1.45). Catalysed by thymidylate synthase: PEM_01875.
Step 5: dTMP <=> dTDP. ATP + dTMP <=> ADP + dTDP (R02094, EC 2.7.4.9). Catalysed by dTMP kinase: PEM_03000.
Step 6: dTDP <=> dTTP. ATP + dTDP <=> ADP + dTTP (R02093, EC 2.7.4.6). Catalysed by nucleoside-diphosphate kinase: PEM_06825.

Methionine degradation (module M00035, complete in this genome)
Step 1: L-Methionine <=> S-Adenosyl-L-methionine. Reaction R00177 (PEM_01725), as in step 1 of module M00034.
Step 2: S-Adenosyl-L-methionine <=> S-Adenosyl-L-homocysteine. S-Adenosyl-L-methionine + DNA cytosine <=> S-Adenosyl-L-homocysteine + 5-Methylcytosine in DNA (R04858, EC 2.1.1.37). Catalysed by DNA (cytosine-5)-methyltransferase 1: PEM_00380.
Step 3: S-Adenosyl-L-homocysteine <=> L-Homocysteine. S-Adenosyl-L-homocysteine + H2O <=> Adenosine + L-Homocysteine (R00192, EC 3.13.2.1). Catalysed by adenosylhomocysteinase: PEM_01705.
Step 4: L-Serine + L-Homocysteine <=> L-Cystathionine. L-Serine + L-Homocysteine <=> L-Cystathionine + H2O (R01290, EC 4.2.1.22). Catalysed by cystathionine beta-synthase: PEM_00980.

Adenine ribonucleotide biosynthesis, IMP => ADP,ATP (module M00049, complete in this genome)
Step 1: IMP <=> N6-(1,2-Dicarboxyethyl)-AMP. GTP + IMP + L-Aspartate <=> GDP + Orthophosphate + N6-(1,2-Dicarboxyethyl)-AMP (R01135, EC 6.3.4.4). Catalysed by adenylosuccinate synthase: PEM_12500.
Step 2: N6-(1,2-Dicarboxyethyl)-AMP <=> AMP. N6-(1,2-Dicarboxyethyl)-AMP <=> Fumarate + AMP (R01083, EC 4.3.2.2). Catalysed by adenylosuccinate lyase: PEM_11160.
Step 3: AMP <=> ADP. ATP + AMP <=> 2 ADP (R00127, EC 2.7.4.3). Catalysed by adenylate kinase: PEM_14090.
Step 4: ADP <=> ATP. ATP + NDP <=> ADP + Nucleoside triphosphate (R00331, EC 2.7.4.6). Catalysed by nucleoside-diphosphate kinase: PEM_06825.

CMP-KDO biosynthesis, ribulose-5P => CMP-KDO (module M00063, complete in this genome)
Step 1: D-Ribulose 5-phosphate <=> D-Arabinose 5-phosphate. D-Arabinose 5-phosphate <=> D-Ribulose 5-phosphate (R01530, EC 5.3.1.13). Catalysed by arabinose-5-phosphate isomerase: PEM_03290.
Step 2: D-Arabinose 5-phosphate <=> 3-Deoxy-D-manno-octulosonate 8-phosphate. 3-Deoxy-D-manno-octulosonate 8-phosphate + Orthophosphate <=> Phosphoenolpyruvate + D-Arabinose 5-phosphate + H2O (R03254, EC 2.5.1.55). Catalysed by 2-dehydro-3-deoxyphosphooctonate aldolase (KDO 8-P synthase): PEM_05750.
Step 3: 3-Deoxy-D-manno-octulosonate 8-phosphate <=> 3-Deoxy-D-manno-octulosonate. 3-Deoxy-D-manno-octulosonate 8-phosphate + H2O <=> 3-Deoxy-D-manno-octulosonate + Orthophosphate (R03350, EC 3.1.3.45). Catalysed by 3-deoxy-D-manno-octulosonate 8-phosphate phosphatase (KDO 8-P phosphatase): PEM_03285.
Step 4: 3-Deoxy-D-manno-octulosonate <=> CMP-3-deoxy-D-manno-octulosonate. CTP + 3-Deoxy-D-manno-octulosonate <=> Diphosphate + CMP-3-deoxy-D-manno-octulosonate (R03351, EC 2.7.7.38). Catalysed by 3-deoxy-manno-octulosonate cytidylyltransferase (CMP-KDO synthetase): kdsB (PEM_05510).

Glycine cleavage system (module M00621, complete in this genome)
Step 1: Glycine + Lipoylprotein <=> [Protein]-S8-aminomethyldihydrolipoyllysine + CO2 (R03425, EC 1.4.4.2). Catalysed by glycine cleavage system P protein (glycine dehydrogenase): PEM_12430.
Step 2: [Protein]-S8-aminomethyldihydrolipoyllysine + Tetrahydrofolate <=> Dihydrolipoylprotein + 5,10-Methylenetetrahydrofolate + Ammonia (R04125, EC 2.1.2.10). Catalysed by glycine cleavage system T protein (aminomethyltransferase): gcvT (PEM_12805).
Step 3: Dihydrolipoylprotein <=> Lipoylprotein. Dihydrolipoylprotein + NAD+ <=> Lipoylprotein + NADH + H+ (R03815, EC 1.8.1.4). Catalysed by dihydrolipoyl dehydrogenase: lpdA.
Step 4: From the substrate of step 2: Glycine + Tetrahydrofolate <=> Ammonia + 5,10-Methylenetetrahydrofolate. Glycine + Tetrahydrofolate + NAD+ <=> 5,10-Methylenetetrahydrofolate + Ammonia + CO2 + NADH + H+ (R01221, EC 1.4.1.27). Catalysed by glycine cleavage system P protein (glycine dehydrogenase): PEM_12430; dihydrolipoyl dehydrogenase: lpdA; glycine cleavage system T protein (aminomethyltransferase): gcvT; glycine cleavage system H protein: gcvH (PEM_12800).

Leucine biosynthesis, 2-oxoisovalerate => 2-oxoisocaproate (module M00432, complete in this genome)
Step 1: 3-Methyl-2-oxobutanoic acid + Acetyl-CoA <=> alpha-Isopropylmalate. alpha-Isopropylmalate + CoA <=> Acetyl-CoA + 3-Methyl-2-oxobutanoic acid + H2O (R01213, EC 2.3.3.13). Catalysed by 2-isopropylmalate synthase: PEM_14230.
Step 2: alpha-Isopropylmalate => (2R,3S)-3-Isopropylmalate. alpha-Isopropylmalate <=> 2-Isopropylmaleate + H2O (R03968, EC 4.2.1.33). Catalysed by 3-isopropylmalate/(R)-2-methylmalate dehydratase large subunit: leuC (PEM_14240); 3-isopropylmalate/(R)-2-methylmalate dehydratase small subunit: leuD (PEM_14245). Then: (2R,3S)-3-Isopropylmalate <=> 2-Isopropylmaleate + H2O (R04001, EC 4.2.1.33). Catalysed by 3-isopropylmalate/(R)-2-methylmalate dehydratase large subunit: leuC; 3-isopropylmalate/(R)-2-methylmalate dehydratase small subunit: leuD.
Step 3: (2R,3S)-3-Isopropylmalate <=> 4-Methyl-2-oxopentanoate. (2R,3S)-3-Isopropylmalate + NAD+ <=> (2S)-2-Isopropyl-3-oxosuccinate + NADH + H+ (R04426, EC 1.1.1.85). Catalysed by 3-isopropylmalate dehydrogenase: leuB (PEM_14250). Then: 4-Methyl-2-oxopentanoate + CO2 <=> (2S)-2-Isopropyl-3-oxosuccinate (R01652). Non-enzymatic.

Fatty acid biosynthesis, initiation (module M00082, complete in this genome)
Step 1: Acetyl-CoA <=> Malonyl-CoA. ATP + Acetyl-CoA + HCO3- <=> ADP + Orthophosphate + Malonyl-CoA (R00742, EC 6.4.1.2). Catalysed by acetyl-CoA carboxylase, biotin carboxylase subunit: accC (PEM_15720); acetyl-CoA carboxylase carboxyl transferase subunit alpha: PEM_04755; acetyl-CoA carboxylase carboxyl transferase subunit beta: PEM_11605; acetyl-CoA carboxylase biotin carboxyl carrier protein: PEM_15715.
Step 2: Malonyl-CoA <=> Malonyl-[acyl-carrier protein]. Malonyl-CoA + Acyl-carrier protein <=> CoA + Malonyl-[acyl-carrier protein] (R01626, EC 2.3.1.39). Catalysed by [acyl-carrier-protein] S-malonyltransferase: fabD (PEM_02970), mdcH (PEM_03815).
Step 3: From the substrate of step 1: Acetyl-CoA <=> Acetyl-[acyl-carrier protein]. Reaction R01624.
Step 4: Acetyl-[acyl-carrier protein] + Malonyl-[acyl-carrier protein] <=> Acetoacetyl-[acp]. Reaction R04355 (PEM_00805, fabF, PEM_17700), as in step 1 of module M00083.
- Alternative to steps 3-4: Acetyl-CoA + Malonyl-[acyl-carrier protein] <=> Acetoacetyl-[acp]. Acetyl-CoA + Malonyl-[acyl-carrier protein] <=> Acetoacetyl-[acp] + CoA + CO2 (R10707, EC 2.3.1.180). Catalysed by 3-oxoacyl-[acyl-carrier-protein] synthase III: PEM_02960.

dTDP-L-Rha biosynthesis, Glc-1P => dTDP-L-Rha (module M00793, complete in this genome)
Step 1: D-Glucose 1-phosphate <=> dTDP-glucose. dTTP + D-Glucose 1-phosphate <=> Diphosphate + dTDP-glucose (R02328, EC 2.7.7.24). Catalysed by glucose-1-phosphate thymidylyltransferase: rfbA (PEM_01045).
Step 2: dTDP-glucose <=> dTDP-4-oxo-6-deoxy-D-glucose. dTDP-glucose <=> dTDP-4-oxo-6-deoxy-D-glucose + H2O (R06513, EC 4.2.1.46). Catalysed by dTDP-glucose 4,6-dehydratase: rfbB (PEM_01040).
Step 3: dTDP-4-oxo-6-deoxy-D-glucose <=> dTDP-4-dehydro-beta-L-rhamnose (R06514, EC 5.1.3.13). Catalysed by dTDP-4-dehydrorhamnose 3,5-epimerase: rfbC (PEM_01050).
Step 4: dTDP-4-dehydro-beta-L-rhamnose <=> dTDP-L-rhamnose. dTDP-L-rhamnose + NADP+ <=> dTDP-4-dehydro-beta-L-rhamnose + NADPH + H+ (R02777, EC 1.1.1.133). Catalysed by dTDP-4-dehydrorhamnose reductase: rfbD (PEM_01055).

Lipoic acid biosynthesis, plants and bacteria, octanoyl-ACP => dihydrolipoyl-E2/H (module M00881, complete in this genome)
Step 1: Octanoyl-[acp] <=> [Lipoyl-carrier protein E2]-N6-octanoyl-L-lysine. Octanoyl-[acp] + Lipoyl-carrier protein E2 <=> [Lipoyl-carrier protein E2]-N6-octanoyl-L-lysine + Acyl-carrier protein (R12427, EC 2.3.1.181). Catalysed by lipoyl(octanoyl) transferase: PEM_14800.
Step 2: [Lipoyl-carrier protein E2]-N6-octanoyl-L-lysine <=> Enzyme N6-(dihydrolipoyl)lysine. [Lipoyl-carrier protein E2]-N6-octanoyl-L-lysine + [Fe-S] cluster scaffold protein carrying a [4Fe-4S]2+ cluster + 2 S-Adenosyl-L-methionine + 2 Reduced [2Fe-2S] ferredoxin + 8 H+ <=> Enzyme N6-(dihydrolipoyl)lysine + [Fe-S] cluster scaffold protein + 2 Hydrogen sulfide + 4 Fe2+ + 2 L-Methionine + 2 5'-Deoxyadenosine + 2 Oxidized [2Fe-2S] ferredoxin (R12423, EC 2.8.1.8). Catalysed by lipoyl synthase: lipA (PEM_14795).
Step 3: From the substrate of step 1: Octanoyl-[acp] <=> [Glycine cleavage system H]-N6-octanoyl-L-lysine. Octanoyl-[acp] + Glycine cleavage system H <=> [Glycine cleavage system H]-N6-octanoyl-L-lysine + Acyl-carrier protein (R12428, EC 2.3.1.181). Catalysed by lipoyl(octanoyl) transferase: PEM_14800.
Step 4: [Glycine cleavage system H]-N6-octanoyl-L-lysine <=> Dihydrolipoylprotein. [Glycine cleavage system H]-N6-octanoyl-L-lysine + [Fe-S] cluster scaffold protein carrying a [4Fe-4S]2+ cluster + 2 S-Adenosyl-L-methionine + 2 Reduced [2Fe-2S] ferredoxin + 8 H+ <=> Dihydrolipoylprotein + [Fe-S] cluster scaffold protein + 2 Hydrogen sulfide + 4 Fe2+ + 2 L-Methionine + 2 5'-Deoxyadenosine + 2 Oxidized [2Fe-2S] ferredoxin (R12424, EC 2.8.1.8). Catalysed by lipoyl synthase: lipA.

UDP-MurNAc biosynthesis, anhMurNAc => UDP-MurNAc (module M00996, complete in this genome)
Step 1: 1,6-Anhydro-N-acetyl-beta-muramate <=> N-Acetylmuramic acid 6-phosphate. ATP + 1,6-Anhydro-N-acetyl-beta-muramate + H2O <=> ADP + N-Acetylmuramic acid 6-phosphate (R12755, EC 2.7.1.170). Catalysed by anhydro-N-acetylmuramic acid kinase: PEM_20145.
Step 2: N-Acetylmuramic acid 6-phosphate <=> N-Acetylmuramate. N-Acetylmuramic acid 6-phosphate + H2O <=> N-Acetylmuramate + Orthophosphate (R11785, EC 3.1.3.105). Catalysed by N-acetyl-D-muramate 6-phosphate phosphatase: gph (PEM_16090).
Step 3: N-Acetylmuramate <=> N-Acetylmuramic acid alpha-1-phosphate. N-Acetylmuramate + ATP <=> N-Acetylmuramic acid alpha-1-phosphate + ADP (R11024, EC 2.7.1.221). Catalysed by N-acetylmuramate 1-kinase: PEM_03365.
Step 4: N-Acetylmuramic acid alpha-1-phosphate <=> UDP-N-acetylmuramate. N-Acetylmuramic acid alpha-1-phosphate + UTP <=> UDP-N-acetylmuramate + Diphosphate (R11025, EC 2.7.7.99). Catalysed by N-acetyl-alpha-D-muramate 1-phosphate uridylyltransferase: PEM_03360.

Phenylalanine biosynthesis, chorismate => phenylpyruvate => phenylalanine (module M00024, complete in this genome)
Step 1: Chorismate <=> Prephenate (R01715, EC 5.4.99.5). Catalysed by chorismate mutase / prephenate dehydratase: PEM_10715.
Step 2: Prephenate <=> Phenylpyruvate. Prephenate <=> Phenylpyruvate + H2O + CO2 (R01373, EC 4.2.1.51). Catalysed by chorismate mutase / prephenate dehydratase: PEM_10715.
Step 3: Phenylpyruvate <=> L-Phenylalanine. L-Phenylalanine + 2-Oxoglutarate <=> Phenylpyruvate + L-Glutamate (R00694, EC 2.6.1.57). Catalysed by aromatic-amino-acid transaminase: PEM_18480.

Tyrosine biosynthesis, chorismate => HPP => tyrosine (module M00025, complete in this genome)
Step 1: Chorismate <=> Prephenate. Reaction R01715 (PEM_10715), as in step 1 of module M00024.
Step 2: Prephenate <=> 3-(4-Hydroxyphenyl)pyruvate. Prephenate + NAD+ <=> 3-(4-Hydroxyphenyl)pyruvate + CO2 + NADH + H+ (R01728, EC 1.3.1.12). Catalysed by prephenate dehydrogenase: PEM_06555.
Step 3: 3-(4-Hydroxyphenyl)pyruvate <=> L-Tyrosine. L-Tyrosine + 2-Oxoglutarate <=> 3-(4-Hydroxyphenyl)pyruvate + L-Glutamate (R00734, EC 2.6.1.57). Catalysed by aromatic-amino-acid transaminase: PEM_18480.

Proline biosynthesis, glutamate => proline (module M00015, complete in this genome)
Step 1: L-Glutamate <=> L-Glutamyl 5-phosphate. ATP + L-Glutamate <=> ADP + L-Glutamyl 5-phosphate (R00239, EC 2.7.2.11). Catalysed by glutamate 5-kinase: proB (PEM_16000).
Step 2: L-Glutamyl 5-phosphate <=> L-Glutamate 5-semialdehyde. L-Glutamate 5-semialdehyde + Orthophosphate + NADP+ <=> L-Glutamyl 5-phosphate + NADPH + H+ (R03313, EC 1.2.1.41). Catalysed by glutamate-5-semialdehyde dehydrogenase: PEM_15995.
Step 3: L-Glutamate 5-semialdehyde <=> (S)-1-Pyrroline-5-carboxylate. L-Glutamate 5-semialdehyde <=> (S)-1-Pyrroline-5-carboxylate + H2O (R03314). Non-enzymatic.
Step 4: (S)-1-Pyrroline-5-carboxylate <=> L-Proline. L-Proline + NADP+ <=> (S)-1-Pyrroline-5-carboxylate + NADPH + H+ (R01251, EC 1.5.1.2). Catalysed by pyrroline-5-carboxylate reductase: PEM_03145.

Coenzyme A biosynthesis, pantothenate => CoA (module M00120, complete in this genome)
Step 1: Pantothenate <=> D-4'-Phosphopantothenate. ATP + Pantothenate <=> ADP + D-4'-Phosphopantothenate (R03018, EC 2.7.1.33). Catalysed by type III pantothenate kinase: PEM_19810.
Step 2: D-4'-Phosphopantothenate <=> (R)-4'-Phosphopantothenoyl-L-cysteine. Reaction R04230 or R04231.
Step 3: (R)-4'-Phosphopantothenoyl-L-cysteine <=> Pantetheine 4'-phosphate. Reaction R03269.
Step 4: Pantetheine 4'-phosphate <=> Dephospho-CoA. ATP + Pantetheine 4'-phosphate <=> Diphosphate + Dephospho-CoA (R03035, EC 2.7.7.3). Catalysed by pantetheine-phosphate adenylyltransferase: PEM_06250.
Step 5: Dephospho-CoA <=> CoA. ATP + Dephospho-CoA <=> ADP + CoA (R00130, EC 2.7.1.24). Catalysed by dephospho-CoA kinase: PEM_13480.

Betaine biosynthesis, choline => betaine (module M00555, complete in this genome)
Step 1: Choline <=> Betaine aldehyde. Choline + Acceptor <=> Betaine aldehyde + Reduced acceptor (R01025, EC 1.1.99.1). Catalysed by choline dehydrogenase: betA (PEM_07570).
Step 2: Betaine aldehyde <=> Betaine. Betaine aldehyde + NAD+ + H2O <=> Betaine + NADH + 2 H+ (R02565, EC 1.2.1.8). Catalysed by betaine-aldehyde dehydrogenase: PEM_07575. Alternatively: Betaine aldehyde + NADP+ + H2O <=> Betaine + NADPH + 2 H+ (R02566, EC 1.2.1.8). Catalysed by betaine-aldehyde dehydrogenase: PEM_07575.

GDP-Man biosynthesis, Fru-6P => GDP-Man (module M01000, complete in this genome)
Step 1: D-Fructose 6-phosphate <=> D-Mannose 6-phosphate. D-Mannose 6-phosphate <=> D-Fructose 6-phosphate (R00772, EC 5.3.1.8). Catalysed by mannose-1-phosphate guanylyltransferase / mannose-6-phosphate isomerase: PEM_01060.
Step 2: D-Mannose 6-phosphate <=> D-Mannose 1-phosphate (R01818, EC 5.4.2.8). Catalysed by phosphomannomutase / phosphoglucomutase: PEM_01065.
Step 3: D-Mannose 1-phosphate <=> GDP-mannose. GTP + D-Mannose 1-phosphate <=> Diphosphate + GDP-mannose (R00885, EC 2.7.7.13). Catalysed by mannose-1-phosphate guanylyltransferase / mannose-6-phosphate isomerase: PEM_01060.

Glutathione biosynthesis, glutamate => glutathione (module M00118, complete in this genome)
Step 1: L-Glutamate <=> gamma-L-Glutamyl-L-cysteine. ATP + L-Glutamate + L-Cysteine <=> ADP + Orthophosphate + gamma-L-Glutamyl-L-cysteine (R00894, EC 6.3.2.2). Catalysed by glutamate---cysteine ligase: PEM_14565.
Step 2: gamma-L-Glutamyl-L-cysteine <=> Glutathione. ATP + gamma-L-Glutamyl-L-cysteine + Glycine <=> ADP + Orthophosphate + Glutathione (R00497, EC 6.3.2.3). Catalysed by glutathione synthase: gshB (PEM_12880).

UDP-Glc biosynthesis, Glc => UDP-Glc (module M00549, complete in this genome)
Step 1: alpha-D-Glucose <=> alpha-D-Glucose 6-phosphate. Reaction R01786 or R02189.
Step 2: alpha-D-Glucose 6-phosphate <=> D-Glucose 1-phosphate. D-Glucose 1-phosphate <=> alpha-D-Glucose 6-phosphate (R00959, EC 5.4.2.2). Catalysed by phosphomannomutase / phosphoglucomutase: PEM_01065.
Step 3: D-Glucose 1-phosphate <=> UDP-glucose. UTP + D-Glucose 1-phosphate <=> Diphosphate + UDP-glucose (R00289, EC 2.7.7.9). Catalysed by UTP--glucose-1-phosphate uridylyltransferase: galU (PEM_06805).

Phosphatidylethanolamine (PE) biosynthesis, PA => PS => PE (module M00093, complete in this genome)
Step 1: Phosphatidate <=> CDP-diacylglycerol. Reaction R01799.
Step 2: CDP-diacylglycerol <=> Phosphatidylserine. CDP-diacylglycerol + L-Serine <=> CMP + Phosphatidylserine (R01800, EC 2.7.8.8). Catalysed by CDP-diacylglycerol---serine O-phosphatidyltransferase: pssA (PEM_01170), PEM_10370.
Step 3: Phosphatidylserine <=> Phosphatidylethanolamine. Phosphatidylserine <=> Phosphatidylethanolamine + CO2 (R02055, EC 4.1.1.65). Catalysed by phosphatidylserine decarboxylase: psd (PEM_11700).

Proline degradation, proline => glutamate (module M00970, complete in this genome)
Step 1: L-Proline <=> (S)-1-Pyrroline-5-carboxylate. L-Proline + Quinone <=> (S)-1-Pyrroline-5-carboxylate + Hydroquinone (R01253, EC 1.5.5.2). Catalysed by RHH-type transcriptional regulator, proline utilization regulon repressor / proline dehydrogenase / delta 1-pyrroline-5-carboxylate dehydrogenase: PEM_00075.
Step 2: (S)-1-Pyrroline-5-carboxylate <=> L-Glutamate 5-semialdehyde. L-Glutamate 5-semialdehyde <=> (S)-1-Pyrroline-5-carboxylate + H2O (R03314). Non-enzymatic.
Step 3: L-Glutamate 5-semialdehyde <=> L-Glutamate. L-Glutamate 5-semialdehyde + NADP+ + H2O <=> L-Glutamate + NADPH + H+ (R13148, EC 1.2.1.88). Catalysed by RHH-type transcriptional regulator, proline utilization regulon repressor / proline dehydrogenase / delta 1-pyrroline-5-carboxylate dehydrogenase: PEM_00075.

UDP-GlcA/GalA biosynthesis, UDP-Glc => UDP-GlcA => UDP-GalA (module M00999, complete in this genome)
Step 1: UDP-glucose <=> UDP-glucuronate. UDP-glucose + H2O + 2 NAD+ <=> UDP-glucuronate + 2 NADH + 2 H+ (R00286, EC 1.1.1.22). Catalysed by UDPglucose 6-dehydrogenase: PEM_11105.
Step 2: UDP-glucuronate <=> UDP-D-galacturonate (R01385, EC 5.1.3.6). Catalysed by UDP-glucuronate 4-epimerase: PEM_17965.

Citrate cycle (TCA cycle, Krebs cycle) (module M00009, partly present)
Step 1: Acetyl-CoA + Oxaloacetate <=> Citrate. Citrate + CoA <=> Acetyl-CoA + H2O + Oxaloacetate (R00351, EC 2.3.3.1, 2.3.3.5). Catalysed by citrate synthase: gltA (PEM_13835); 2-methylcitrate synthase: PEM_12580.
Step 2: Citrate <=> Isocitrate. Reaction R01325 then R01900 or R01324.
Step 3: Isocitrate <=> 2-Oxoglutarate. Isocitrate + NADP+ <=> Oxalosuccinate + NADPH + H+ (R01899, EC 1.1.1.42). Catalysed by isocitrate dehydrogenase: PEM_15870. Then: Oxalosuccinate <=> 2-Oxoglutarate + CO2 (R00268, EC 1.1.1.42). Catalysed by isocitrate dehydrogenase: PEM_15870. Alternatively: Isocitrate + NADP+ <=> 2-Oxoglutarate + CO2 + NADPH + H+ (R00267, EC 1.1.1.42). Catalysed by isocitrate dehydrogenase: PEM_15870. Alternatively: Isocitrate + NAD+ <=> 2-Oxoglutarate + CO2 + NADH + H+ (R00709, EC 1.1.1.41). Catalysed by isocitrate dehydrogenase (NAD+): PEM_02690.
Step 4: 2-Oxoglutarate + Enzyme N6-(lipoyl)lysine => [Dihydrolipoyllysine-residue succinyltransferase] S-succinyldihydrolipoyllysine. Reaction R00621 (sucA), as in step 1 of module M00011. Then: Reaction R03316 (sucA), as in step 1 of module M00011. Alternatively: Reaction R01700 (sucA), as in step 1 of module M00011.
Step 5: [Dihydrolipoyllysine-residue succinyltransferase] S-succinyldihydrolipoyllysine => Succinyl-CoA + Enzyme N6-(dihydrolipoyl)lysine. Reaction R02570 (sucB), as in step 2 of module M00011.
Step 6: Enzyme N6-(dihydrolipoyl)lysine <=> Enzyme N6-(lipoyl)lysine. Reaction R07618 (lpdA), as in step 4 of module M00036.
Step 7: Succinyl-CoA <=> Succinate. Reaction R00405 (PEM_13435, PEM_13440), as in step 4 of module M00011. Alternatively: Reaction R10343 (PEM_00285), as in step 4 of module M00011.
Step 8: Succinate <=> Fumarate. Reaction R02164 (PEM_06185, PEM_06190, sdhC, sdhD), as in step 5 of module M00011.
Step 9: Fumarate <=> (S)-Malate. Reaction R01082 (PEM_11290, aspA), as in step 6 of module M00011.
Step 10: (S)-Malate <=> Oxaloacetate. Reaction R00342 (PEM_02495), as in step 7 of module M00011. Alternatively: Reaction R00361 (mqo), as in step 7 of module M00011.

Reductive pentose phosphate cycle (Calvin cycle) (module M00165, partly present)
Step 1: CO2 + D-Ribulose 1,5-bisphosphate <=> 3-Phospho-D-glycerate. Reaction R00024.
Step 2: 3-Phospho-D-glycerate <=> 3-Phospho-D-glyceroyl phosphate. Reaction R01512 (pgk), as in step 7 of module M00001.
Step 3: 3-Phospho-D-glyceroyl phosphate <=> D-Glyceraldehyde 3-phosphate. Reaction R01061 (gap), as in step 6 of module M00001.
Step 4: D-Glyceraldehyde 3-phosphate <=> Glycerone phosphate. Reaction R01015 (PEM_16595), as in step 5 of module M00001.
Step 5: D-Glyceraldehyde 3-phosphate + Glycerone phosphate <=> D-Fructose 1,6-bisphosphate. Reaction R01068 (PEM_12040), as in step 4 of module M00001.
Step 6: D-Fructose 1,6-bisphosphate <=> D-Fructose 6-phosphate. D-Fructose 1,6-bisphosphate + H2O <=> D-Fructose 6-phosphate + Orthophosphate (R00762, EC 3.1.3.11). Catalysed by fructose-1,6-bisphosphatase I: PEM_18475.
Step 7: D-Fructose 6-phosphate + D-Glyceraldehyde 3-phosphate <=> D-Erythrose 4-phosphate + D-Xylulose 5-phosphate. Reaction R01067 (tkt), as in step 8 of module M00004.
Step 8: D-Erythrose 4-phosphate + Glycerone phosphate <=> Sedoheptulose 1,7-bisphosphate. Sedoheptulose 1,7-bisphosphate <=> Glycerone phosphate + D-Erythrose 4-phosphate (R01829, EC 4.1.2.13). Catalysed by fructose-bisphosphate aldolase, class I: PEM_12040.
Step 9: From the product of step 7: D-Erythrose 4-phosphate + D-Fructose 6-phosphate <=> Sedoheptulose 7-phosphate + D-Glyceraldehyde 3-phosphate. Reaction R08575 (PEM_01985), as in step 7 of module M00004.
Step 10: From the product of step 8: Sedoheptulose 1,7-bisphosphate <=> Sedoheptulose 7-phosphate. Reaction R01845.
Step 11: Sedoheptulose 7-phosphate + D-Glyceraldehyde 3-phosphate <=> D-Ribose 5-phosphate + D-Xylulose 5-phosphate. Reaction R01641 (tkt), as in step 6 of module M00004.
Step 12: D-Ribose 5-phosphate <=> D-Ribulose 5-phosphate. Reaction R01056 (PEM_13995), as in step 5 of module M00004.
Step 13: From the product of step 11: D-Xylulose 5-phosphate <=> D-Ribulose 5-phosphate. Reaction R01529 (PEM_16740), as in step 4 of module M00004.
Step 14: D-Ribulose 5-phosphate <=> D-Ribulose 1,5-bisphosphate. Reaction R01523.

Methylcitrate cycle (module M00982, partly present)
Step 1: Oxaloacetate + Propanoyl-CoA <=> 2-Methylcitrate. 2-Methylcitrate + CoA <=> Propanoyl-CoA + Oxaloacetate + H2O (R00931, EC 2.3.3.5). Catalysed by 2-methylcitrate synthase: PEM_12580.
Step 2: 2-Methylcitrate <=> 2-Methyl-trans-aconitate. 2-Methylcitrate <=> 2-Methyl-trans-aconitate + H2O (R11263, EC 4.2.1.117). Catalysed by 2-methylcitrate dehydratase (2-methyl-trans-aconitate forming): acnD (PEM_12575).
Step 3: 2-Methyl-trans-aconitate <=> (Z)-But-2-ene-1,2,3-tricarboxylate (R11264, EC 5.3.3.-). Catalysed by 2-methylaconitate isomerase: prpF (PEM_12560).
- Alternative to steps 2-3: 2-Methylcitrate <=> (Z)-But-2-ene-1,2,3-tricarboxylate. 2-Methylcitrate <=> (Z)-But-2-ene-1,2,3-tricarboxylate + H2O (R04424, EC 4.2.1.79). Catalysed by 2-methylcitrate dehydratase: prpD (PEM_12555).
Step 4: (Z)-But-2-ene-1,2,3-tricarboxylate <=> (2S,3R)-3-Hydroxybutane-1,2,3-tricarboxylate. Reaction R04425.
Step 5: (2S,3R)-3-Hydroxybutane-1,2,3-tricarboxylate <=> Succinate. (2S,3R)-3-Hydroxybutane-1,2,3-tricarboxylate <=> Pyruvate + Succinate (R00409, EC 4.1.3.30). Catalysed by isocitrate/methylisocitrate lyase: PEM_19475; methylisocitrate lyase: PEM_12585.
Step 6: Succinate <=> Fumarate. Reaction R02164 (PEM_06185, PEM_06190, sdhC, sdhD), as in step 5 of module M00011.
Step 7: Fumarate <=> (S)-Malate. Reaction R01082 (PEM_11290, aspA), as in step 6 of module M00011.
Step 8: (S)-Malate <=> Oxaloacetate. Reaction R00342 (PEM_02495), as in step 7 of module M00011. Alternatively: Reaction R00361 (mqo), as in step 7 of module M00011.

KDO2-lipid A biosynthesis, Raetz pathway, LpxL-LpxM type (module M00060, partly present)
Step 1: UDP-N-acetyl-alpha-D-glucosamine <=> UDP-3-O-(3-hydroxytetradecanoyl)-N-acetylglucosamine. (3R)-3-Hydroxytetradecanoyl-[acyl-carrier protein] + UDP-N-acetyl-alpha-D-glucosamine <=> Acyl-carrier protein + UDP-3-O-(3-hydroxytetradecanoyl)-N-acetylglucosamine (R04567, EC 2.3.1.129). Catalysed by UDP-N-acetylglucosamine acyltransferase: PEM_04780.
Step 2: UDP-3-O-(3-hydroxytetradecanoyl)-N-acetylglucosamine <=> UDP-3-O-(3-hydroxytetradecanoyl)-D-glucosamine. UDP-3-O-(3-hydroxytetradecanoyl)-N-acetylglucosamine + H2O <=> UDP-3-O-(3-hydroxytetradecanoyl)-D-glucosamine + Acetate (R04587, EC 3.5.1.108). Catalysed by UDP-3-O-[3-hydroxymyristoyl] N-acetylglucosamine deacetylase: PEM_01640.
Step 3: UDP-3-O-(3-hydroxytetradecanoyl)-D-glucosamine <=> UDP-2,3-bis(3-hydroxytetradecanoyl)glucosamine. UDP-3-O-(3-hydroxytetradecanoyl)-D-glucosamine + (3R)-3-Hydroxytetradecanoyl-[acyl-carrier protein] <=> UDP-2,3-bis(3-hydroxytetradecanoyl)glucosamine + Acyl-carrier protein (R04550, EC 2.3.1.191). Catalysed by UDP-3-O-[3-hydroxymyristoyl] glucosamine N-acyltransferase: lpxD (PEM_04790).
Step 4: UDP-2,3-bis(3-hydroxytetradecanoyl)glucosamine <=> Lipid X. UDP-2,3-bis(3-hydroxytetradecanoyl)glucosamine + H2O <=> UMP + Lipid X (R04549, EC 3.6.1.54). Catalysed by UDP-2,3-diacylglucosamine hydrolase: lpxH (PEM_02635).
Step 5: UDP-2,3-bis(3-hydroxytetradecanoyl)glucosamine + Lipid X <=> Lipid A disaccharide. UDP-2,3-bis(3-hydroxytetradecanoyl)glucosamine + Lipid X <=> UDP + Lipid A disaccharide (R04606, EC 2.4.1.182). Catalysed by lipid-A-disaccharide synthase: PEM_04775.
Step 6: Lipid A disaccharide <=> 2,3,2'3'-Tetrakis(3-hydroxytetradecanoyl)-D-glucosaminyl-1,6-beta-D-glucosamine 1,4'-bisphosphate. ATP + Lipid A disaccharide <=> ADP + 2,3,2'3'-Tetrakis(3-hydroxytetradecanoyl)-D-glucosaminyl-1,6-beta-D-glucosamine 1,4'-bisphosphate (R04657, EC 2.7.1.130). Catalysed by tetraacyldisaccharide 4'-kinase: PEM_05505.
Step 7: 2,3,2'3'-Tetrakis(3-hydroxytetradecanoyl)-D-glucosaminyl-1,6-beta-D-glucosamine 1,4'-bisphosphate <=> 3-Deoxy-D-manno-octulosonyl-lipid IV(A). 2,3,2'3'-Tetrakis(3-hydroxytetradecanoyl)-D-glucosaminyl-1,6-beta-D-glucosamine 1,4'-bisphosphate + CMP-3-deoxy-D-manno-octulosonate <=> 3-Deoxy-D-manno-octulosonyl-lipid IV(A) + CMP (R04658, EC 2.4.99.12). Catalysed by 3-deoxy-D-manno-octulosonic-acid transferase: PEM_14295.
